Drug metabolism - other enzymes in Shewanella oneidensis (strain MR-1)
Subsystem of Path2Models BMID000000140409, a genome-scale metabolic model of Shewanella oneidensis (strain MR-1). It holds 1 reaction and 1 gene.
The model assigns no subsystems; reactions are grouped by the KEGG pathway of their KEGG reaction, so a group may be only a fragment of its pathway. Arrows are two-way because the pipeline did not curate directions.

- H(+) + 6-methylthiopurine + S-adenosyl-L-homocysteine <=> purine-6-thiol + S-adenosyl-L-methionine in the intracellular. S-Adenosyl-L-methionine:thiopurine S-methyltransferase (EC 2.1.1.67), encoded by MetaCyc_GK2N_5158_MONOMER. KEGG R03701, R08236.